One subsystem of AA5 (Toepfer-Lab/C7-maize-syncom), a genome-scale metabolic model of an organism or community that the file does not name: 37 reactions and 21 genes.
The model file names no subsystems; reactions are grouped by the subsystem or pathway that their identifiers have in BiGG, VMH, KEGG or MetaCyc, so a group may be only a fragment of its pathway.

1. L arabinitol transport via passive diffusion
   L Arabinitol [extracellular space] <=> L Arabinitol [cytosol]

2. Acetaldehyde reversible transport
   Acetaldehyde [extracellular space] <=> Acetaldehyde [cytosol]
   Genes: none (spontaneous)

3. Transport of N-Acetyl-L-Glutamate, Diffusion
   N-Acetyl-L-glutamate [cytosol] <=> N-Acetyl-L-glutamate [extracellular space]

4. 2 oxoglutarate reversible transport via symport
   2-Oxoglutarate [extracellular space] + H+ [extracellular space] => 2-Oxoglutarate [cytosol] + H+ [cytosol]
   Genes: WP_079241215.1 or WP_079242846.1

5. L arabinoase extracellular transport
   L-Arabinose [extracellular space] <=> L-Arabinose [cytosol]

6. L arganine reversible transport via proton symport
   L-Arginine [extracellular space] + H+ [extracellular space] => L-Arginine [cytosol] + H+ [cytosol]
   Genes: WP_034696290.1

7. ARGtiDF
   L-Arginine [extracellular space] <=> L-Arginine [cytosol]
   Genes: WP_034696290.1

8. CO2 transporter via diffusion
   CO2 [extracellular space] <=> CO2 [cytosol]
   Genes: none (spontaneous)

9. Deoxyribose transport via ABC system
   ATP [cytosol] + Deoxyribose [extracellular space] + H2O [cytosol] => ADP [cytosol] + Deoxyribose [cytosol] + H+ [cytosol] + Phosphate [cytosol]
   Genes: WP_079241506.1

10. Ethanolamine transport via diffusion  extracellular
   Ethanolamine [extracellular space] <=> Ethanolamine [cytosol]

11. Iron  II  transport
   Fe2+ [extracellular space] => Fe2+ [cytosol]
   Genes: WP_079240116.1 or WP_079240694.1

12. Transport of N-Formimidoyl-L-Glutamate
   N-Formimidoyl-L-glutamate [cytosol] <=> N-Formimidoyl-L-glutamate [extracellular space]

13. Fumarate transport via proton symport (2 H)
   Fumarate [extracellular space] + 2 H+ [extracellular space] => Fumarate [cytosol] + 2 H+ [cytosol]
   Genes: WP_079241117.1

14. Glycoaldehydye reversible transport
   Glycolaldehyde [extracellular space] <=> Glycolaldehyde [cytosol]

15. D-glucose transport in via proton symport
   D-Glucose [extracellular space] + H+ [extracellular space] => D-Glucose [cytosol] + H+ [cytosol]
   Genes: WP_079240916.1 or WP_079242750.1

16. Glycerol transport via channel
   Glycerol [cytosol] <=> Glycerol [extracellular space]
   Genes: WP_079240240.1

17. Guanine transport
   Guanine [extracellular space] <=> Guanine [cytosol]
   Genes: WP_079243155.1

18. H2O transport via diffusion
   H2O [extracellular space] <=> H2O [cytosol]
   Genes: WP_079242750.1 (can also be spontaneous)

19. HMR 9638
   4-Aminobutanal [cytosol] <=> 4-Aminobutanal [extracellular space]

20. Lactose transport via proton symport
   H+ [extracellular space] + Lactose [extracellular space] => H+ [cytosol] + Lactose [cytosol]

21. LYStiDF
   L-Lysine [extracellular space] <=> L-Lysine [cytosol]
   Genes: WP_034696290.1

22. Malate transport via proton symport (2 H)
   2 H+ [extracellular space] + L-Malate [extracellular space] => 2 H+ [cytosol] + L-Malate [cytosol]
   Genes: WP_079241117.1

23. Sodium transport (uniport)
   Sodium [extracellular space] => Sodium [cytosol]
   Genes: WP_079242233.1 or WP_079242750.1

24. Sodium proton antiporter  HNA is 11
   H+ [extracellular space] + Sodium [cytosol] => H+ [cytosol] + Sodium [extracellular space]
   Genes: WP_079241208.1 or WP_079242427.1

25. Ammonia reversible transport
   Ammonium [extracellular space] <=> Ammonium [cytosol]
   Genes: WP_079240940.1

26. Phenylacetaldehyde transport  extracellular
   Phenylacetaldehyde [cytosol] <=> Phenylacetaldehyde [extracellular space]

27. Phosphate reversible transport via symport
   H+ [extracellular space] + Phosphate [extracellular space] => H+ [cytosol] + Phosphate [cytosol]
   Genes: WP_079240751.1

28. L proline reversible transport via proton symport
   H+ [extracellular space] + L-Proline [extracellular space] => H+ [cytosol] + L-Proline [cytosol]
   Genes: WP_079241215.1 or WP_167595413.1

29. Pyridoxine transport via diffusion
   Pyridoxine [extracellular space] <=> Pyridoxine [cytosol]

30. Spermidine transport in via proton antiport
   H+ [extracellular space] + Spermidine [cytosol] => H+ [cytosol] + Spermidine [extracellular space]
   Genes: WP_079241201.1

31. Succinate transport via proton symport
   H+ [extracellular space] + Succinate [extracellular space] => H+ [cytosol] + Succinate [cytosol]
   Genes: WP_079242846.1 or WP_079243193.1

32. Thymine reversible transport via facilated diffusion
   Thymine [extracellular space] <=> Thymine [cytosol]
   Genes: WP_079243155.1

33. Uracil transport via facilated diffusion
   Uracil [extracellular space] <=> Uracil [cytosol]
   Genes: WP_079243155.1

34. Urea transport via facilitate diffusion
   Urea [extracellular space] <=> Urea [cytosol]
   Genes: WP_079242525.1 or WP_079242750.1

35. D xylose reversible transport
   D-Xylose [extracellular space] <=> D-Xylose [cytosol]

36. Ornithine transport via diffusion
   Ornithine [extracellular space] <=> Ornithine [cytosol]
   Genes: WP_034696290.1

37. Putrescine/ornithine antiporter
   Ornithine [cytosol] + Putrescine [extracellular space] <=> Ornithine [extracellular space] + Putrescine [cytosol]
   Genes: WP_079241845.1

Genes: WP_079241215.1, WP_079242846.1, WP_034696290.1, WP_079241506.1, WP_079240116.1, WP_079240694.1, WP_079241117.1, WP_079240916.1, WP_079242750.1, WP_079240240.1, WP_079243155.1, WP_079242233.1, WP_079241208.1, WP_079242427.1, WP_079240940.1, WP_079240751.1, WP_167595413.1, WP_079241845.1, WP_079241201.1, WP_079243193.1, WP_079242525.1

Subsystem: Transport, extracellular